# Microbial metabolism in diverse environments - Candidatus Doolittlea endobia
KEGG pathway den01120
Organism: Candidatus Doolittlea endobia (Prokaryotes > Bacteria > Enterobacteria > Doolittlea)
The steps and any description are KEGG's general ones. This genome's genes are matched to them by orthology.
Class: Pathway map

[Pentose phosphate pathway, oxidative phase, glucose-6P => ribulose-5P (module M00006, complete in this genome)]
1) beta-D-Glucose 6-phosphate <=> D-Glucono-1,5-lactone 6-phosphate. beta-D-Glucose 6-phosphate + NADP+ <=> D-Glucono-1,5-lactone 6-phosphate + NADPH + H+ (R02736, EC 1.1.1.363, 1.1.1.49). Catalysed by glucose-6-phosphate 1-dehydrogenase: zwf (MHIR_DE00012). Alternatively: beta-D-Glucose 6-phosphate + NAD+ <=> D-Glucono-1,5-lactone 6-phosphate + NADH + H+ (R10907, EC 1.1.1.363). Catalysed by glucose-6-phosphate 1-dehydrogenase: zwf.
2) D-Glucono-1,5-lactone 6-phosphate <=> 6-Phospho-D-gluconate. D-Glucono-1,5-lactone 6-phosphate + H2O <=> 6-Phospho-D-gluconate (R02035, EC 3.1.1.31). Catalysed by 6-phosphogluconolactonase: pgl (MHIR_DE00263).
3) 6-Phospho-D-gluconate <=> D-Ribulose 5-phosphate. 6-Phospho-D-gluconate + NADP+ <=> D-Ribulose 5-phosphate + CO2 + NADPH + H+ (R01528, EC 1.1.1.44). Catalysed by 6-phosphogluconate dehydrogenase: gnd (MHIR_DE00640). Alternatively: 6-Phospho-D-gluconate + NAD+ <=> D-Ribulose 5-phosphate + CO2 + NADH + H+ (R10221, EC 1.1.1.343). Catalysed by 6-phosphogluconate dehydrogenase: gnd.

[Phosphate acetyltransferase-acetate kinase pathway, acetyl-CoA => acetate (module M00579, complete in this genome)]
1) Acetyl-CoA <=> Acetyl phosphate. Acetyl-CoA + Orthophosphate <=> CoA + Acetyl phosphate (R00230, EC 2.3.1.8). Catalysed by phosphate acetyltransferase: pta (MHIR_DE00511).
2) Acetyl phosphate <=> Acetate. ATP + Acetate <=> ADP + Acetyl phosphate (R00315, EC 2.7.2.1). Catalysed by acetate kinase: ackA (MHIR_DE00510).

[Pentose phosphate pathway (Pentose phosphate cycle) (module M00004, partly present)]
1) beta-D-Glucose 6-phosphate <=> D-Glucono-1,5-lactone 6-phosphate. Reaction R02736 (zwf), as in step 1 of module M00006. Alternatively: Reaction R10907 (zwf), as in step 1 of module M00006.
2) D-Glucono-1,5-lactone 6-phosphate <=> 6-Phospho-D-gluconate. Reaction R02035 (pgl), as in step 2 of module M00006.
3) 6-Phospho-D-gluconate <=> D-Ribulose 5-phosphate. Reaction R01528 (gnd), as in step 3 of module M00006. Alternatively: Reaction R10221 (gnd), as in step 3 of module M00006.
4) D-Ribulose 5-phosphate <=> D-Xylulose 5-phosphate (R01529, EC 5.1.3.1). Catalysed by ribulose-phosphate 3-epimerase: rpe (MHIR_DE00633).
5) From the product of step 3: D-Ribulose 5-phosphate <=> D-Ribose 5-phosphate. Reaction R01056. No gene is listed for this step.
6) D-Ribose 5-phosphate + D-Xylulose 5-phosphate <=> Sedoheptulose 7-phosphate + D-Glyceraldehyde 3-phosphate. Sedoheptulose 7-phosphate + D-Glyceraldehyde 3-phosphate <=> D-Ribose 5-phosphate + D-Xylulose 5-phosphate (R01641, EC 2.2.1.1). Catalysed by transketolase: tktA (MHIR_DE00201).
7) Sedoheptulose 7-phosphate + D-Glyceraldehyde 3-phosphate <=> D-Erythrose 4-phosphate + D-Fructose 6-phosphate. Reaction R08575. No gene is listed for this step.
8) D-Erythrose 4-phosphate + D-Xylulose 5-phosphate <=> D-Fructose 6-phosphate + D-Glyceraldehyde 3-phosphate. D-Fructose 6-phosphate + D-Glyceraldehyde 3-phosphate <=> D-Erythrose 4-phosphate + D-Xylulose 5-phosphate (R01067, EC 2.2.1.1). Catalysed by transketolase: tktA.
9) D-Fructose 6-phosphate <=> alpha-D-Glucose 6-phosphate. alpha-D-Glucose 6-phosphate <=> D-Fructose 6-phosphate (R13199, EC 5.3.1.9). Catalysed by glucose-6-phosphate isomerase: pgi (MHIR_DE00549).
10) alpha-D-Glucose 6-phosphate <=> beta-D-Glucose 6-phosphate (R02739, EC 5.3.1.9). Catalysed by glucose-6-phosphate isomerase: pgi.

[Reductive pentose phosphate cycle (Calvin cycle) (module M00165, partly present)]
1) CO2 + D-Ribulose 1,5-bisphosphate <=> 3-Phospho-D-glycerate. Reaction R00024. No gene is listed for this step.
2) 3-Phospho-D-glycerate <=> 3-Phospho-D-glyceroyl phosphate. ATP + 3-Phospho-D-glycerate <=> ADP + 3-Phospho-D-glyceroyl phosphate (R01512, EC 2.7.2.3). Catalysed by phosphoglycerate kinase: pgk (MHIR_DE00544).
3) 3-Phospho-D-glyceroyl phosphate <=> D-Glyceraldehyde 3-phosphate. D-Glyceraldehyde 3-phosphate + Orthophosphate + NAD+ <=> 3-Phospho-D-glyceroyl phosphate + NADH + H+ (R01061, EC 1.2.1.12). Catalysed by glyceraldehyde 3-phosphate dehydrogenase (phosphorylating): gapA_1 (MHIR_DE00407).
4) D-Glyceraldehyde 3-phosphate <=> Glycerone phosphate (R01015, EC 5.3.1.1). Catalysed by triosephosphate isomerase (TIM): tpiA (MHIR_DE00310).
5) D-Glyceraldehyde 3-phosphate + Glycerone phosphate <=> D-Fructose 1,6-bisphosphate. D-Fructose 1,6-bisphosphate <=> Glycerone phosphate + D-Glyceraldehyde 3-phosphate (R01068, EC 4.1.2.13). Catalysed by fructose-bisphosphate aldolase, class II: fbaA (MHIR_DE00543).
6) D-Fructose 1,6-bisphosphate <=> D-Fructose 6-phosphate. Reaction R00762. No gene is listed for this step.
7) D-Fructose 6-phosphate + D-Glyceraldehyde 3-phosphate <=> D-Erythrose 4-phosphate + D-Xylulose 5-phosphate. Reaction R01067 (tktA), as in step 8 of module M00004.
8) D-Erythrose 4-phosphate + Glycerone phosphate <=> Sedoheptulose 1,7-bisphosphate. Sedoheptulose 1,7-bisphosphate <=> Glycerone phosphate + D-Erythrose 4-phosphate (R01829, EC 4.1.2.13). Catalysed by fructose-bisphosphate aldolase, class II: fbaA.
9) From the product of step 7: D-Erythrose 4-phosphate + D-Fructose 6-phosphate <=> Sedoheptulose 7-phosphate + D-Glyceraldehyde 3-phosphate. Reaction R08575. No gene is listed for this step.
10) From the product of step 8: Sedoheptulose 1,7-bisphosphate <=> Sedoheptulose 7-phosphate. Reaction R01845. No gene is listed for this step.
11) Sedoheptulose 7-phosphate + D-Glyceraldehyde 3-phosphate <=> D-Ribose 5-phosphate + D-Xylulose 5-phosphate. Reaction R01641 (tktA), as in step 6 of module M00004.
12) D-Ribose 5-phosphate <=> D-Ribulose 5-phosphate. Reaction R01056. No gene is listed for this step.
13) From the product of step 11: D-Xylulose 5-phosphate <=> D-Ribulose 5-phosphate. Reaction R01529 (rpe), as in step 4 of module M00004.
14) D-Ribulose 5-phosphate <=> D-Ribulose 1,5-bisphosphate. Reaction R01523. No gene is listed for this step.

[Further reactions]
* Acetyl-CoA <=> Malonyl-CoA. ATP + Acetyl-CoA + HCO3- <=> ADP + Orthophosphate + Malonyl-CoA (R00742, EC 6.4.1.2). Catalysed by acetyl-CoA carboxylase, biotin carboxylase subunit: accC (MHIR_DE00316); acetyl-CoA carboxylase carboxyl transferase subunit alpha: accA (MHIR_DE00704); acetyl-CoA carboxylase carboxyl transferase subunit beta: accD (MHIR_DE00477); acetyl-CoA carboxylase biotin carboxyl carrier protein: accB_1 (MHIR_DE00187).
* Glycine <=> L-Serine. 5,10-Methylenetetrahydrofolate + Glycine + H2O <=> Tetrahydrofolate + L-Serine (R00945, EC 2.1.2.1). Catalysed by glycine hydroxymethyltransferase: glyA (MHIR_DE00168).
* 2-Phospho-D-glycerate <=> Phosphoenolpyruvate. 2-Phospho-D-glycerate <=> Phosphoenolpyruvate + H2O (R00658, EC 4.2.1.11). Catalysed by enolase 1/2/3: eno (MHIR_DE00154).
* 10-Formyltetrahydrofolate <=> 5,10-Methenyltetrahydrofolate. 5,10-Methenyltetrahydrofolate + H2O <=> 10-Formyltetrahydrofolate + H+ (R01655, EC 3.5.4.9). Catalysed by methylenetetrahydrofolate dehydrogenase (NADP+) / methenyltetrahydrofolate cyclohydrolase: folD (MHIR_DE00617).
* 5,10-Methenyltetrahydrofolate <=> 5,10-Methylenetetrahydrofolate. 5,10-Methylenetetrahydrofolate + NADP+ <=> 5,10-Methenyltetrahydrofolate + NADPH (R01220, EC 1.5.1.5). Catalysed by methylenetetrahydrofolate dehydrogenase (NADP+) / methenyltetrahydrofolate cyclohydrolase: folD.
* D-Fructose 6-phosphate <=> D-Fructose 1,6-bisphosphate. ATP + D-Fructose 6-phosphate <=> ADP + D-Fructose 1,6-bisphosphate (R00756, EC 2.7.1.11). Catalysed by 6-phosphofructokinase 1: pfkA (MHIR_DE00287).
* Pyruvate <=> Phosphoenolpyruvate. ATP + Pyruvate <=> ADP + Phosphoenolpyruvate (R00200, EC 2.7.1.40). Catalysed by pyruvate kinase: pykA (MHIR_DE00337).
* Pyruvate <=> Acetyl-CoA. Pyruvate + CoA + NAD+ <=> Acetyl-CoA + CO2 + NADH + H+ (R00209, EC 1.2.1.104). Catalysed by pyruvate dehydrogenase E1 component: aceE (MHIR_DE00226); dihydrolipoyl dehydrogenase: lpdA (MHIR_DE00224); pyruvate dehydrogenase E2 component (dihydrolipoyllysine-residue acetyltransferase): aceF (MHIR_DE00225).
* 2-Oxoglutarate <=> Succinyl-CoA. 2-Oxoglutarate + CoA + NAD+ <=> Succinyl-CoA + CO2 + NADH + H+ (R08549, EC 1.2.1.105). Catalysed by dihydrolipoyl dehydrogenase: lpdA.
* L-Glutamate <=> L-Glutamyl-tRNA(Glu). tRNA(Glu) + L-Glutamate + ATP <=> L-Glutamyl-tRNA(Glu) + Diphosphate + AMP (R05578, EC 6.1.1.17). Catalysed by glutamyl-tRNA synthetase: gltX (MHIR_DE00284).
* D-Ribose 5-phosphate <=> 5-Phospho-alpha-D-ribose 1-diphosphate. ATP + D-Ribose 5-phosphate <=> AMP + 5-Phospho-alpha-D-ribose 1-diphosphate (R01049, EC 2.7.6.1). Catalysed by ribose-phosphate pyrophosphokinase: prs (MHIR_DE00302).
* L-Serine <=> 5,10-Methylenetetrahydromethanopterin. L-Serine + 5,6,7,8-Tetrahydromethanopterin <=> 5,10-Methylenetetrahydromethanopterin + Glycine + H2O (R09099, EC 2.1.2.1). Catalysed by glycine hydroxymethyltransferase: glyA.
* 2-Phospho-D-glycerate <=> 3-Phospho-D-glycerate (R01518, EC 5.4.2.11). Catalysed by 2,3-bisphosphoglycerate-dependent phosphoglycerate mutase: gpmA (MHIR_DE00560).
* alpha-D-Glucose 6-phosphate <=> beta-D-Fructose 6-phosphate (R02740, EC 5.3.1.9). Catalysed by glucose-6-phosphate isomerase: pgi.
* D-Fructose 1-phosphate <=> Glycerone phosphate. D-Fructose 1-phosphate <=> Glycerone phosphate + D-Glyceraldehyde (R02568, EC 4.1.2.13). Catalysed by fructose-bisphosphate aldolase, class II: fbaA.
* beta-D-Glucose <=> beta-D-Glucose 6-phosphate. ATP + beta-D-Glucose <=> ADP + beta-D-Glucose 6-phosphate (R01600, EC 2.7.1.2). Catalysed by glucokinase: glk (MHIR_DE00085).
* alpha-D-Glucose <=> alpha-D-Glucose 6-phosphate. ATP + alpha-D-Glucose <=> ADP + alpha-D-Glucose 6-phosphate (R01786, EC 2.7.1.2). Catalysed by glucokinase: glk.
* 2,3,4,5-Tetrahydrodipicolinate <=> (2S,4S)-4-Hydroxy-2,3,4,5-tetrahydrodipicolinate. 2,3,4,5-Tetrahydrodipicolinate + NAD+ + H2O <=> (2S,4S)-4-Hydroxy-2,3,4,5-tetrahydrodipicolinate + NADH + H+ (R04198, EC 1.17.1.8). Catalysed by 4-hydroxy-tetrahydrodipicolinate reductase: dapB (MHIR_DE00652).
* 2,3,4,5-Tetrahydrodipicolinate <=> (2S,4S)-4-Hydroxy-2,3,4,5-tetrahydrodipicolinate. 2,3,4,5-Tetrahydrodipicolinate + NADP+ + H2O <=> (2S,4S)-4-Hydroxy-2,3,4,5-tetrahydrodipicolinate + NADPH + H+ (R04199, EC 1.17.1.8). Catalysed by 4-hydroxy-tetrahydrodipicolinate reductase: dapB.

[Modules complete in this genome]
* Pentose phosphate pathway, oxidative phase, glucose-6P => ribulose-5P (M00006)
* Phosphate acetyltransferase-acetate kinase pathway, acetyl-CoA => acetate (M00579)
